Redox Metabolism in an organism or community that the file does not name
Subsystem of SRR9220115.asm1 (Gibbons-Lab/2021_microbiome_course_data), a genome-scale metabolic model of an organism or community that the file does not name. It holds 5 reactions and 9 genes.
The model file names no subsystems; reactions are grouped by the subsystem or pathway that their identifiers have in BiGG, VMH, KEGG or MetaCyc, so a group may be only a fragment of its pathway.

reaction | equation | compartment | EC | gene rule | PMID
Aldehyde dehydrogenase  formaldehyde  NAD | Formaldehyde + H2O + NAD+ => Formate + 2 H+ + NADH | cytosol | 1.2.1.46 | k141_283_51 or k141_47_5 or k141_63_83 | -
CYTBD2 | 2 H+ [cytosol] + Menaquinol 8 [cytosol] + 0.5 O2 [cytosol] => H2O [cytosol] + 2 H+ [extracellular space] + Menaquinone 8 [cytosol] | several | - | k141_159_12 and k141_191_142 and k141_229_148 | -
Formyl coa hydrolase | Formyl-CoA(4-) + H2O => CoA + Formate + H+ | cytosol | 3.1.2.10 | k141_249_9 | -
CMCBTFL | Carboxymycobactin T (R=8 carbon, final carbon is carboxyl group) [cytosol] + Iron (Fe3+) [extracellular space] => Iron(III) chelated carboxymycobactin T (R=8 carbon, final carbon is carboxyl group) [cytosol] | several | - | k141_16_26 and k141_16_27 | -
CMCBTFU | Iron(III) chelated carboxymycobactin T (R=8 carbon, final carbon is carboxyl group) => Carboxymycobactin T (R=8 carbon, final carbon is carboxyl group) + Iron (Fe3+) + H+ | cytosol | - | k141_16_26 and k141_16_27 | -

Genes: k141_283_51, k141_47_5, k141_63_83, k141_16_26, k141_16_27, k141_159_12, k141_191_142, k141_229_148, k141_249_9